Organism: Escherichia coli W
Category: Metabolite Pathway / Metabolic
Propagated by homology from SMP0000783

## Summary
2,3-Dihydroxybenzoate is created from chorismate through isochorismate and 2,3-dihydroxy-2,3-dihydrobenzoate. The biosynthesis of 2,3-dihydroxybenzoate starts from chorismate being converted into isochorismate through isochorismate synthase entC. The N-terminal isochorismate lyase domain of EntB adds hydrogen to the pyruvate group of isochorismate to create 2,3-dihydro-2,3-dihydroxybenzoate. this latter compound to 2,3-dihydroxybenzoate is then converted by the catalyzation of EntA dehydrogenase. This compound then interacts with L-serine and ATP through the enterobactin synthase protein complex resulting in the production of enterobactin. Enterobactin is exported into the periplasmic space through the enterobactin exporter entS. Enterobactin is then exported into the environment through the outer membrane protein TolC. In the environment, enterobactin reacts with iron to produce ferric enterobactin. It is then imported into the periplasmic space through a ferric enterobactin outer membrane transport complex. Ferric enterobactin continues it's journey and enters the cytoplasm via a ferric enterobactin ABC transporter. Once inside the cytoplasm, ferric enterobactin spontaneously releases the iron ion from the enterobactin. Alternatively, it can react with water through an enterochelin esterase resulting in the release of 2,3-dihydroxybenzoylserine, Fe3+, and hydrogen ions.

## References
PMID 2536681, PMID 8655506, PMID 9795253, PMID 2521621, PMID 2139796, PMID 2521622, PMID 2974033, PMID 9278503, PMID 16738553, PMID 21166461, PMID 2533240, PMID 2526281, PMID 8905232, PMID 1826089, PMID 3040679, PMID 2525505

Pathway: Biosynthesis of Siderophore Group Nonribosomal Peptides (SMP0379067)